SRR9206423.asm1 (Gibbons-Lab/2021_microbiome_course_data): Polyprenyl Metabolism
Organism: an organism or community that the file does not name
8 reactions and 4 genes.
The model file names no subsystems; reactions are grouped by the subsystem or pathway that their identifiers have in BiGG, VMH, KEGG or MetaCyc, so a group may be only a fragment of its pathway.

reaction | equation | compartment | EC | gene rule | PMID
HMEDS | 2-C-methyl-D-erythritol 2,4-cyclodiphosphate + 2 Reduced ferredoxin → 2 Oxidized ferredoxin + H2O + Hmbpp c | cytosol | - | k141_22_2 | -
HMEDR | 2 H+ + Hmbpp c + NADH → H2O + Isopentenyl diphosphate + NAD+ | cytosol | - | k141_137_228 | -
DCPDPS | Farnesyl diphosphate + 7 Isopentenyl diphosphate → (E,E,E,E,E,E,E,Z,Z) Decaprenyl diphosphate + 7 Diphosphate | cytosol | - | - | -
UDPDPS2 | (E,E,E,E,E,E,E,Z,Z) Decaprenyl diphosphate + Isopentenyl diphosphate + H+ → Diphosphate + Undecaprenyl diphosphate | cytosol | - | k141_125_26 | -
DPPS: Decaprenyl synthase | Farnesyl diphosphate + 7 Isopentenyl diphosphate → All trans Decaprenyl diphosphate + 7 Diphosphate | cytosol | 2.5.1.91 | k141_125_26 or k141_29_6 | -
UDPDPS: Undecaprenyl-diphosphate synthase | All trans Decaprenyl diphosphate + Isopentenyl diphosphate + H+ → Diphosphate + Undecaprenyl diphosphate | cytosol | - | k141_125_26 | -
IPDPUDCT | Geranylgeranyl diphosphate + 7 Isopentenyl diphosphate + H+ → 7 Diphosphate + Undecaprenyl diphosphate | cytosol | - | k141_125_26 | -
MECDPDH: 2C-methyl-D-erythritol 2,4 cyclodiphosphate dehydratase | 2-C-methyl-D-erythritol 2,4-cyclodiphosphate + H+ → 1-hydroxy-2-methyl-2-(E)-butenyl 4-diphosphate + H2O | cytosol | - | k141_22_2 | -

Genes: k141_125_26, k141_29_6, k141_137_228, k141_22_2